# Cardiolipin Biosynthesis CL(12:0/14:0/14:0/i-18:0) (SMP0189940)

Organism: Homo sapiens
Category: Metabolite Pathway / Metabolic

## Reactions among these elements
1. Dihydroxyacetone phosphate + NADH => Glycerol 3-phosphate + NAD; catalysed by Glycerol-3-phosphate dehydrogenase [NAD(+)], cytoplasmic (GPD1)
2. Lauroyl-CoA + Glycerol 3-phosphate => Coenzyme A + LysoPA(12:0/0:0); catalysed by Glycerol-3-phosphate acyltransferase (GPAM), glycerol-3-phosphate acyltransferase

## Proteins
Glycerol-3-phosphate dehydrogenase [NAD(+)], cytoplasmic (GPD1, P21695); 1-Acyl-sn-glycerol-3-phosphate acyltransferase epsilon (AGPAT5, Q9NUQ2); Phosphatidate cytidylyltransferase 2 (CDS2, O95674); CDP-diacylglycerol--glycerol-3-phosphate 3-phosphatidyltransferase, mitochondrial (PGS1, Q32NB8); Phosphatidylglycerophosphatase and protein-tyrosine phosphatase 1 (PTPMT1, Q8WUK0); Cardiolipin synthase (CRLS1, Q9UJA2); Glycerol-3-phosphate acyltransferase

## Genes in the diagram
GPAM

## Metabolites
CDP-DG(12:0/14:0); Coenzyme A; Cytidine monophosphate; Cytidine triphosphate; Dihydroxyacetone phosphate; Glycerol 3-phosphate; Hydrogen Ion; Lauroyl-CoA; LysoPA(12:0/0:0); NAD; NADH; PA(12:0/14:0); PG(16:0/16:0); PGP(12:0/14:0); Phosphate; Pyrophosphate; Tetradecanoyl-CoA ; Water

## Description
Cardiolipin (CL) is an important component of the inner mitochondrial membrane where it constitutes about 20% of the total lipid composition. It is essential for the optimal function of numerous enzymes that are involved in mitochondrial energy metabolism (Wikipedia). Cardiolipin biosynthesis occurs mainly in the mitochondria, but there also exists an alternative synthesis route for CDP-diacylglycerol that takes place in the endoplasmic reticulum. This second route may supplement this pathway. All membrane-localized enzymes are coloured dark green in the image. First, dihydroxyacetone phosphate (or glycerone phosphate) from glycolysis is used by the cytosolic enzyme glycerol-3-phosphate dehydrogenase [NAD(+)] to synthesize sn-glycerol 3-phosphate. Second, the mitochondrial outer membrane enzyme glycerol-3-phosphate acyltransferase esterifies an acyl-group to the sn-1 position of sn-glycerol 3-phosphate to form 1-acyl-sn-glycerol 3-phosphate (lysophosphatidic acid or LPA). Third, the enzyme 1-acyl-sn-glycerol-3-phosphate acyltransferase converts LPA into phosphatidic acid (PA or 1,2-diacyl-sn-glycerol 3-phosphate) by esterifying an acyl-group to the sn-2 position of the glycerol backbone. PA is then transferred to the inner mitochondrial membrane to continue cardiolipin synthesis. Fourth, magnesium-dependent phosphatidate cytidylyltransferase catalyzes the conversion of PA into CDP-diacylglycerol. Fifth, CDP-diacylglycerol--glycerol-3-phosphate 3-phosphatidyltransferase synthesizes phosphatidylglycerophosphate (PGP). Sixth, phosphatidylglycerophosphatase and protein-tyrosine phosphatase dephosphorylates PGP to form phosphatidylglycerol (PG). Last, cardiolipin synthase catalyzes the synthesis of cardiolipin by transferring a phosphatidyl group from a second CDP-diacylglycerol to PG. It requires a divalent metal cation cofactor.

## References
PMID 16678169, PMID 21173190, PMID 22409430, PMID 18238778, PMID 24549054, PMID 7772607, PMID 14702039, PMID 17974005